One subsystem of UACC_257_Zielinski_2017_core (PhysiCelldFBA/dfba_sbml_models), a genome-scale metabolic model of Homo sapiens: 38 reactions and 52 genes.
The model file names no subsystems; reactions are grouped by the subsystem or pathway that their identifiers have in BiGG, VMH, KEGG or MetaCyc, so a group may be only a fragment of its pathway.

reaction | equation | compartment | EC | gene rule | PMID
L-alanine reversible transport via proton symport | L-Alanine [extracellular space] + H+ [extracellular space] <-> L-Alanine [cytosol] + H+ [cytosol] | several | - | SLC36A1 | -
L-arginine transport in via sodium symport | L-Arginine [extracellular space] + Sodium [extracellular space] <-> L-Arginine [cytosol] + Sodium [cytosol] | several | - | SLC6A14 | -
L-asparagine transport in via sodium symport | L-Asparagine [extracellular space] + Sodium [extracellular space] <-> L-Asparagine [cytosol] + Sodium [cytosol] | several | - | SLC6A14 or SLC38A4 or SLC38A2 or SLC38A1 | -
choline, sodium cotransport | Choline [extracellular space] + Sodium [extracellular space] <-> Choline [cytosol] + Sodium [cytosol] | several | - | SLC5A7 | -
citrate transport via sodium symport | Citrate [extracellular space] + 2 Sodium [extracellular space] <-> Citrate [cytosol] + 2 Sodium [cytosol] | several | - | SLC13A2 | -
CO2 transporter via diffusion | CO2 [extracellular space] <-> CO2 [cytosol] | several | - | - | -
L-glutamine reversible transport via sodium symport | L-Glutamine [extracellular space] + Sodium [extracellular space] -> L-Glutamine [cytosol] + Sodium [cytosol] | several | - | SLC6A14 or SLC38A4 or SLC38A2 or SLC38A1 | -
glycine reversible transport via proton symport | Glycine [extracellular space] + H+ [extracellular space] <-> Glycine [cytosol] + H+ [cytosol] | several | - | SLC36A1 | -
glycine transport via sodium symport | Glycine [extracellular space] + Sodium [extracellular space] -> Glycine [cytosol] + Sodium [cytosol] | several | - | SLC6A14 or SLC38A4 or SLC38A2 or SLC38A1 | -
H2O transport via diffusion | H2O [extracellular space] <-> H2O [cytosol] | several | - | SLC5A1 | -
L-isoleucine transport in via sodium symport | L-Isoleucine [extracellular space] + Sodium [extracellular space] -> L-Isoleucine [cytosol] + Sodium [cytosol] | several | - | SLC6A14 | -
L-lactate reversible transport via proton symport | H+ [extracellular space] + L-Lactate [extracellular space] <-> H+ [cytosol] + L-Lactate [cytosol] | several | - | SLC16A1 or SLC16A7 or SLC16A8 or SLC16A3 | -
L-leucine transport in via sodium symport | L-Leucine [extracellular space] + Sodium [extracellular space] -> L-Leucine [cytosol] + Sodium [cytosol] | several | - | SLC6A14 or SLC3A2 or SLC38A4 or SLC38A1 or SLC7A1 or SLC7A2 or SLC7A3 | -
L-lysine transport in via sodium symport | L-Lysine [extracellular space] + Sodium [extracellular space] -> L-Lysine [cytosol] + Sodium [cytosol] | several | - | SLC6A14 or SLC22A5 | -
sodium transport (uniport) | Sodium [extracellular space] -> Sodium [cytosol] | several | - | SLC5A3 or SLC5A5 or SLC5A1 | -
sodium proton antiporter (H:NA is 1:1) | Sodium [cytosol] + H+ [extracellular space] <-> H+ [cytosol] + Sodium [extracellular space] | several | - | SLC9A2 or SLC9A3 or SLC9A4 or SLC9A5 or SLC9A1 | -
Na+-K+-Cl- cotransport (NH4+) | 2 Chloride [extracellular space] + Sodium [extracellular space] + Ammonium [extracellular space] <-> 2 Chloride [cytosol] + Sodium [cytosol] + Ammonium [cytosol] | several | - | SLC12A1 or SLC12A2 | -
K+-Cl- cotransport | Chloride [extracellular space] + potassium [extracellular space] <-> Chloride [cytosol] + potassium [cytosol] | several | - | SLC12A5 or SLC12A4 or SLC12A6 or SLC12A7 | -
Na+-K+-Cl- cotransport | 2 Chloride [extracellular space] + potassium [extracellular space] + Sodium [extracellular space] <-> 2 Chloride [cytosol] + potassium [cytosol] + Sodium [cytosol] | several | - | SLC12A1 or SLC12A2 | -
L-aspartate transport via Na, H symport and K antiport | potassium [cytosol] + L-Aspartate [extracellular space] + H+ [extracellular space] + 3 Sodium [extracellular space] -> L-Aspartate [cytosol] + H+ [cytosol] + 3 Sodium [cytosol] + potassium [extracellular space] | several | - | SLC1A1 or SLC1A2 or SLC1A3 or SLC1A6 or SLC1A7 | -
Diffusion of aspartate into blood | L-Aspartate [cytosol] -> L-Aspartate [extracellular space] | several | - | - | -
Na+/K+ exchanging ATPase | ATP [cytosol] + H2O [cytosol] + Sodium [cytosol] + potassium [extracellular space] -> ADP [cytosol] + H+ [cytosol] + potassium [cytosol] + Phosphate [cytosol] + Sodium [extracellular space] | several | 3.6.3.9 | (ATP1B1 and ATP1A3) or (ATP1A2 and ATP1B4) or (ATP1B3 and ATP1A1) or (ATP1B1 and ATP1A4) or (ATP1B2 and ATP1A3) or (ATP1B2 and ATP1A1) or (ATP1B2 and ATP1A2) or (ATP1B1 and ATP1A1) or (ATP1B4 and ATP1A1) or (ATP1A4 and ATP1B4) or (ATP1B1 and ATP1A2) | -
Glutamate transport via Na, H symport and K antiport | potassium [cytosol] + L-Glutamate [extracellular space] + H+ [extracellular space] + 3 Sodium [extracellular space] -> L-Glutamate [cytosol] + H+ [cytosol] + 3 Sodium [cytosol] + potassium [extracellular space] | several | - | SLC1A1 or SLC1A2 or SLC1A3 or SLC1A6 or SLC1A7 | -
L-glutamate secretion via secretory vesicle (ATP driven) | ATP [cytosol] + L-Glutamate [cytosol] + H2O [cytosol] -> ADP [cytosol] + H+ [cytosol] + Phosphate [cytosol] + L-Glutamate [extracellular space] | several | 3.6.3.21 | SLC17A6 or SLC17A7 or SLC17A8 | -
o2 transport (diffusion) | O2 [extracellular space] <-> O2 [cytosol] | several | - | - | -
L-phenylalanine transport in via sodium symport | Sodium [extracellular space] + L-Phenylalanine [extracellular space] -> Sodium [cytosol] + L-Phenylalanine [cytosol] | several | - | SLC6A14 or SLC38A4 or SLC38A2 or SLC38A1 or SLC7A1 or SLC7A2 or SLC7A3 | -
phosphate mitochondrial transport via proton symport | 2 H+ [cytosol] + Phosphate [cytosol] <-> 2 H+ [mitochondrion] + Phosphate [mitochondrion] | several | - | - | -
phosphate transport in/out via Na+ symporter | 1.5 Sodium [extracellular space] + Phosphate [extracellular space] <-> 1.5 Sodium [cytosol] + Phosphate [cytosol] | several | - | SLC20A1 or SLC20A2 | -
L-proline reversible transport via proton symport | H+ [extracellular space] + L-Proline [extracellular space] <-> H+ [cytosol] + L-Proline [cytosol] | several | - | SLC36A1 | -
Na+/Proline-L symporter | Sodium [extracellular space] + L-Proline [extracellular space] -> Sodium [cytosol] + L-Proline [cytosol] | several | - | SLC38A4 or SLC38A2 or SLC38A1 | -
L-serine via sodium symport | Sodium [extracellular space] + L-Serine [extracellular space] <-> Sodium [cytosol] + L-Serine [cytosol] | several | - | SLC6A14 or SLC38A4 or SLC38A2 or SLC38A1 | -
L-threonine  via sodium symport | Sodium [extracellular space] + L-Threonine [extracellular space] -> Sodium [cytosol] + L-Threonine [cytosol] | several | - | SLC6A14 or SLC38A2 or SLC38A1 | -
L-tryptophan transport in via sodium symport | Sodium [extracellular space] + L-Tryptophan [extracellular space] -> Sodium [cytosol] + L-Tryptophan [cytosol] | several | - | SLC6A14 | -
L-tyrosine transport in via sodium symport | Sodium [extracellular space] + L-Tyrosine [extracellular space] -> Sodium [cytosol] + L-Tyrosine [cytosol] | several | - | SLC6A14 | -
Urea transport via facilitate diffusion | Urea [extracellular space] <-> Urea [cytosol] | several | - | SLC14A1 or SLC14A2 or SLC5A5 or SLC5A1 | -
L-valine transport in via sodium symport | Sodium [extracellular space] + L-Valine [extracellular space] -> Sodium [cytosol] + L-Valine [cytosol] | several | - | SLC6A14 | -
chloride transport via bicarbonate countertransport (2:1) | Bicarbonate [cytosol] + 2 Chloride [extracellular space] -> 2 Chloride [cytosol] + Bicarbonate [extracellular space] | several | - | SLC26A6 or SLC26A6 or SLC26A6 | -
bicarbonate transport (Na/HCO3 cotransport) | Bicarbonate [extracellular space] + Sodium [extracellular space] <-> Bicarbonate [cytosol] + Sodium [cytosol] | several | - | SLC4A7 | -

Subsystem: Transport, extracellular